Purine and Pyrimidine Biosynthesis in Bacillus subtilis subsp. subtilis str. 168
Subsystem of pl1_transposed_filled_constrained (YahyaFarooqi/AntiGEM), a genome-scale metabolic model of Bacillus subtilis subsp. subtilis str. 168. It holds 16 reactions and 15 genes.
The model file names no subsystems; reactions are grouped by the subsystem or pathway that their identifiers have in BiGG, VMH, KEGG or MetaCyc, so a group may be only a fragment of its pathway.

reaction | equation | compartment | EC | gene rule | PMID
ASPCT: Aspartate carbamoyltransferase | L-Aspartate + Carbamoyl phosphate → N-Carbamoyl-L-aspartate + H+ + Phosphate | cytosol | 2.1.3.2 | pyrB | -
DHORTS: Dihydroorotase | (S)-Dihydroorotate + H2O ⇌ N-Carbamoyl-L-aspartate + H+ | cytosol | 3.5.2.3 | pyrC | -
DHORDi: Dihydoorotic acid dehydrogenase  irreversible | (S)-Dihydroorotate + O2 ⇌ Hydrogen peroxide + Orotate | cytosol | 1.3.99.11 | pyrK and pyrD | -
ORPT: Orotate phosphoribosyltransferase | Orotidine 5'-phosphate + Diphosphate ⇌ Orotate + 5-Phospho-alpha-D-ribose 1-diphosphate | cytosol | 2.4.2.10 | pyrE | -
GLUPRT: Glutamine phosphoribosyldiphosphate amidotransferase | L-Glutamine + H2O + 5-Phospho-alpha-D-ribose 1-diphosphate → L-Glutamate + Diphosphate + 5-Phospho-beta-D-ribosylamine | cytosol | 2.4.2.14 | purF | -
PRAGSr: Phosphoribosylglycinamide synthase | ATP + Glycine + 5-Phospho-beta-D-ribosylamine → ADP + N1-(5-Phospho-D-ribosyl)glycinamide + H+ + Phosphate | cytosol | 6.3.4.13 | purD | -
GARFT: Phosphoribosylglycinamide formyltransferase | 10-Formyltetrahydrofolate + N1-(5-Phospho-D-ribosyl)glycinamide → N2-Formyl-N1-(5-phospho-D-ribosyl)glycinamide + H+ + 5,6,7,8-Tetrahydrofolate | cytosol | 2.1.2.2 | purN | -
AICART: Phosphoribosylaminoimidazolecarboxamide formyltransferase | 10-Formyltetrahydrofolate + 5-Amino-1-(5-Phospho-D-ribosyl)imidazole-4-carboxamide ⇌ 5-Formamido-1-(5-phospho-D-ribosyl)imidazole-4-carboxamide + 5,6,7,8-Tetrahydrofolate | cytosol | 2.1.2.3 | purH | -
IMPC: IMP cyclohydrolase | 5-Formamido-1-(5-phospho-D-ribosyl)imidazole-4-carboxamide → H2O + IMP | cytosol | 2.1.2.3, 3.5.4.10 | purH | -
ADSS: Adenylosuccinate synthase | L-Aspartate + GTP + IMP → N6-(1,2-Dicarboxyethyl)-AMP + GDP + 2 H+ + Phosphate | cytosol | 6.3.4.4 | purA | -
ADSL1r: Adenylsuccinate lyase | N6-(1,2-Dicarboxyethyl)-AMP ⇌ AMP + Fumarate | cytosol | 4.3.2.2 | purB | -
ADSL2r: Adenylosuccinate lyase | (S)-2-[5-Amino-1-(5-phospho-D-ribosyl)imidazole-4-carboxamido]succinate ⇌ 5-Amino-1-(5-Phospho-D-ribosyl)imidazole-4-carboxamide + Fumarate | cytosol | 4.3.2.2 | purB | -
IMPD: IMP dehydrogenase | H2O + IMP + NAD+ → H+ + NADH + Xanthosine 5'-phosphate | cytosol | 1.1.1.205 | guaB | -
GMPS2: GMP synthase | ATP + L-Glutamine + H2O + Xanthosine 5'-phosphate → AMP + L-Glutamate + GMP + 2 H+ + Diphosphate | cytosol | 6.3.5.2 | guaA | -
PRASCSi: Phosphoribosylaminoimidazolesuccinocarboxamide synthase | 5-amino-1-(5-phospho-D-ribosyl)imidazole-4-carboxylate + L-Aspartate + ATP ⇌ (S)-2-[5-Amino-1-(5-phospho-D-ribosyl)imidazole-4-carboxamido]succinate + ADP + H+ + Phosphate | cytosol | 6.3.2.6 | purC | -
OMPDC: Orotidine-5'-phosphate decarboxylase | H+ + Orotidine 5'-phosphate → CO2 + UMP | cytosol | 4.1.1.23 | pyrF | -

Genes: purB, purA, purH, pyrB, pyrC, pyrK, pyrD, purF, purN, guaA, guaB, purD, purC, pyrF, pyrE